# Biosynthesis of cofactors - Thiobacillus denitrificans (part 1 of 2)
KEGG pathway tbd01240
Organism: Thiobacillus denitrificans (Prokaryotes > Bacteria > Betaproteobacteria > Thiobacillus)
Projected from a reference pathway through KEGG orthologs, so not all of it need apply to this organism.
Class: Pathway map

Heme biosynthesis, plants and bacteria, glutamate => heme (module M00121, complete in this genome):
1. L-Glutamate => L-Glutamyl-tRNA(Glu). tRNA(Glu) + L-Glutamate + ATP <=> L-Glutamyl-tRNA(Glu) + Diphosphate + AMP (R05578, EC 6.1.1.17). Catalysed by glutamyl-tRNA synthetase: Tbd_1734.
2. L-Glutamyl-tRNA(Glu) => (S)-4-Amino-5-oxopentanoate. L-Glutamyl-tRNA(Glu) + NADPH + H+ <=> (S)-4-Amino-5-oxopentanoate + tRNA(Glu) + NADP+ (R04109, EC 1.2.1.70). Catalysed by glutamyl-tRNA reductase: Tbd_2492.
3. (S)-4-Amino-5-oxopentanoate => 5-Aminolevulinate. 5-Aminolevulinate <=> (S)-4-Amino-5-oxopentanoate (R02272, EC 5.4.3.8). Catalysed by glutamate-1-semialdehyde 2,1-aminomutase: Tbd_2557.
4. 5-Aminolevulinate => Porphobilinogen. 2 5-Aminolevulinate <=> Porphobilinogen + 2 H2O (R00036, EC 4.2.1.24). Catalysed by porphobilinogen synthase: Tbd_0189.
5. Porphobilinogen => Hydroxymethylbilane. 4 Porphobilinogen + H2O <=> Hydroxymethylbilane + 4 Ammonia (R00084, EC 2.5.1.61). Catalysed by hydroxymethylbilane synthase: Tbd_2568.
6. Hydroxymethylbilane => Uroporphyrinogen III. Hydroxymethylbilane <=> Uroporphyrinogen III + H2O (R03165, EC 4.2.1.75). Catalysed by uroporphyrinogen-III synthase: Tbd_2567.
7. Uroporphyrinogen III => Coproporphyrinogen III. Uroporphyrinogen III <=> Coproporphyrinogen III + 4 CO2 (R03197, EC 4.1.1.37). Catalysed by uroporphyrinogen decarboxylase: Tbd_2779.
8. Coproporphyrinogen III => Protoporphyrinogen IX. Coproporphyrinogen III + Oxygen <=> Protoporphyrinogen IX + 2 CO2 + 2 H2O (R03220, EC 1.3.3.3). Catalysed by coproporphyrinogen III oxidase: Tbd_2461. Alternatively: Coproporphyrinogen III + 2 S-Adenosyl-L-methionine <=> Protoporphyrinogen IX + 2 CO2 + 2 L-Methionine + 2 5'-Deoxyadenosine (R06895, EC 1.3.98.3). Catalysed by oxygen-independent coproporphyrinogen III oxidase: Tbd_0635.
9. Protoporphyrinogen IX => Protoporphyrin. Protoporphyrinogen IX + 3 Acceptor <=> Protoporphyrin + 3 Reduced acceptor (R12605, EC 1.3.99.-). Catalysed by protoporphyrinogen IX oxidase: Tbd_2425.
10. Protoporphyrin => Heme. Protoporphyrin + Fe2+ <=> Heme + 2 H+ (R00310, EC 4.98.1.1). Catalysed by protoporphyrin/coproporphyrin ferrochelatase: Tbd_2033.

Cobalamin biosynthesis, cobyrinate a,c-diamide => cobalamin (module M00122, complete in this genome):
1. Cob(II)yrinate a,c diamide => Adenosyl cobyrinate a,c diamide. 2 ATP + 2 Cob(II)yrinate a,c diamide + [Reduced NADPH---hemoprotein reductase] <=> 2 Triphosphate + 2 Adenosyl cobyrinate a,c diamide + [Oxidized NADPH---hemoprotein reductase] (R12184, EC 2.5.1.17). Catalysed by cob(I)alamin adenosyltransferase: Tbd_2718.
2. Adenosyl cobyrinate a,c diamide => Adenosyl cobyrinate hexaamide. Adenosyl cobyrinate a,c diamide + 4 L-Glutamine + 4 ATP + 4 H2O <=> Adenosyl cobyrinate hexaamide + 4 L-Glutamate + 4 Orthophosphate + 4 ADP (R05225, EC 6.3.5.10). Catalysed by adenosylcobyric acid synthase: Tbd_2714.
3. Adenosyl cobyrinate hexaamide => Adenosyl cobinamide. ATP + Adenosyl cobyrinate hexaamide + (R)-1-Aminopropan-2-ol <=> ADP + Orthophosphate + Adenosyl cobinamide (R07302, EC 6.3.1.10). Catalysed by cobalamin biosynthesis protein CobC: Tbd_2715; adenosylcobinamide-phosphate synthase: Tbd_1044, Tbd_2716.
4. Adenosyl cobinamide => Adenosyl cobinamide phosphate. Adenosyl cobinamide + ATP <=> Adenosyl cobinamide phosphate + ADP (R05221, EC 2.7.1.156). Catalysed by adenosylcobinamide kinase / adenosylcobinamide-phosphate guanylyltransferase: Tbd_2713. Alternatively: Adenosyl cobinamide + GTP <=> Adenosyl cobinamide phosphate + GDP (R06558, EC 2.7.1.156). Catalysed by adenosylcobinamide kinase / adenosylcobinamide-phosphate guanylyltransferase: Tbd_2713.
Alternative to steps 3-4: Adenosyl cobyrinate hexaamide => Adenosyl cobinamide phosphate. Adenosyl cobyrinate hexaamide + D-1-Aminopropan-2-ol O-phosphate + ATP <=> Adenosyl cobinamide phosphate + ADP + Orthophosphate (R06529, EC 6.3.1.10). Catalysed by cobalamin biosynthesis protein CobC: Tbd_2715; adenosylcobinamide-phosphate synthase: Tbd_1044, Tbd_2716.
5. Adenosyl cobinamide phosphate => Adenosine-GDP-cobinamide. Adenosyl cobinamide phosphate + GTP <=> Adenosine-GDP-cobinamide + Diphosphate (R05222, EC 2.7.7.62). Catalysed by adenosylcobinamide kinase / adenosylcobinamide-phosphate guanylyltransferase: Tbd_2713.
6. New starting compound: Dimethylbenzimidazole => N1-(5-Phospho-alpha-D-ribosyl)-5,6-dimethylbenzimidazole. Nicotinate D-ribonucleotide + Dimethylbenzimidazole <=> Nicotinate + N1-(5-Phospho-alpha-D-ribosyl)-5,6-dimethylbenzimidazole + H+ (R04148, EC 2.4.2.21). Catalysed by nicotinate-nucleotide--dimethylbenzimidazole phosphoribosyltransferase: Tbd_2712.
7. N1-(5-Phospho-alpha-D-ribosyl)-5,6-dimethylbenzimidazole => alpha-Ribazole. N1-(5-Phospho-alpha-D-ribosyl)-5,6-dimethylbenzimidazole + H2O <=> alpha-Ribazole + Orthophosphate (R04594, EC 3.1.3.73). Catalysed by alpha-ribazole phosphatase: Tbd_1121, Tbd_2711.
8. Adenosine-GDP-cobinamide + alpha-Ribazole => Cobamide coenzyme. Cobamide coenzyme + GMP <=> Adenosine-GDP-cobinamide + alpha-Ribazole (R05223, EC 2.7.8.26). Catalysed by adenosylcobinamide-GDP ribazoletransferase: Tbd_2710.

Pimeloyl-ACP biosynthesis, BioC-BioH pathway, malonyl-ACP => pimeloyl-ACP (module M00572, complete in this genome):
1. Malonyl-[acyl-carrier protein] => Malonyl-[acp] methyl ester. S-Adenosyl-L-methionine + Malonyl-[acyl-carrier protein] <=> S-Adenosyl-L-homocysteine + Malonyl-[acp] methyl ester (R09543, EC 2.1.1.197). Catalysed by malonyl-CoA O-methyltransferase: Tbd_0322.
2. Malonyl-[acp] methyl ester => 3-Ketoglutaryl-[acp] methyl ester. Malonyl-[acp] methyl ester + Malonyl-[acyl-carrier protein] <=> 3-Ketoglutaryl-[acp] methyl ester + CO2 + Acyl-carrier protein (R10115, EC 2.3.1.179, 2.3.1.41). Catalysed by 3-oxoacyl-[acyl-carrier-protein] synthase I: Tbd_2753; 3-oxoacyl-[acyl-carrier-protein] synthase II: Tbd_1547.
3. 3-Ketoglutaryl-[acp] methyl ester => 3-Hydroxyglutaryl-[acp] methyl ester. 3-Ketoglutaryl-[acp] methyl ester + NADPH + H+ <=> 3-Hydroxyglutaryl-[acp] methyl ester + NADP+ (R10116, EC 1.1.1.100). Catalysed by 3-oxoacyl-[acyl-carrier protein] reductase: Tbd_1549, Tbd_2756.
4. 3-Hydroxyglutaryl-[acp] methyl ester => Enoylglutaryl-[acp] methyl ester. 3-Hydroxyglutaryl-[acp] methyl ester <=> Enoylglutaryl-[acp] methyl ester + H2O (R10117, EC 4.2.1.59). Catalysed by 3-hydroxyacyl-[acyl-carrier-protein] dehydratase: Tbd_0796, Tbd_2747.
5. Enoylglutaryl-[acp] methyl ester => Glutaryl-[acp] methyl ester. Enoylglutaryl-[acp] methyl ester + NADPH + H+ <=> Glutaryl-[acp] methyl ester + NADP+ (R10118, EC 1.3.1.10). Catalysed by enoyl-[acyl-carrier protein] reductase I: Tbd_1672.
6. Glutaryl-[acp] methyl ester => 3-Ketopimeloyl-[acp] methyl ester. Glutaryl-[acp] methyl ester + Malonyl-[acyl-carrier protein] <=> 3-Ketopimeloyl-[acp] methyl ester + CO2 + Acyl-carrier protein (R10119, EC 2.3.1.179, 2.3.1.41). Catalysed by 3-oxoacyl-[acyl-carrier-protein] synthase I: Tbd_2753; 3-oxoacyl-[acyl-carrier-protein] synthase II: Tbd_1547.
7. 3-Ketopimeloyl-[acp] methyl ester => 3-Hydroxypimeloyl-[acp] methyl ester. 3-Ketopimeloyl-[acp] methyl ester + NADPH + H+ <=> 3-Hydroxypimeloyl-[acp] methyl ester + NADP+ (R10120, EC 1.1.1.100). Catalysed by 3-oxoacyl-[acyl-carrier protein] reductase: Tbd_1549, Tbd_2756.
8. 3-Hydroxypimeloyl-[acp] methyl ester => Enoylpimeloyl-[acp] methyl ester. 3-Hydroxypimeloyl-[acp] methyl ester <=> Enoylpimeloyl-[acp] methyl ester + H2O (R10121, EC 4.2.1.59). Catalysed by 3-hydroxyacyl-[acyl-carrier-protein] dehydratase: Tbd_0796, Tbd_2747.
9. Enoylpimeloyl-[acp] methyl ester => Pimeloyl-[acyl-carrier protein] methyl ester. Enoylpimeloyl-[acp] methyl ester + NADPH + H+ <=> Pimeloyl-[acyl-carrier protein] methyl ester + NADP+ (R10122, EC 1.3.1.10). Catalysed by enoyl-[acyl-carrier protein] reductase I: Tbd_1672.
10. Pimeloyl-[acyl-carrier protein] methyl ester => Pimeloyl-[acyl-carrier protein]. Pimeloyl-[acyl-carrier protein] methyl ester + H2O <=> Pimeloyl-[acyl-carrier protein] + Methanol (R09725, EC 3.1.1.85). Catalysed by pimeloyl-[acyl-carrier protein] methyl ester esterase: Tbd_0321.

Ubiquinone biosynthesis, prokaryotes, chorismate (+ polyprenyl-PP) => ubiquinol (module M00117, complete in this genome):
1. Chorismate <=> 4-Hydroxybenzoate. 4-Hydroxybenzoate + Pyruvate <=> Chorismate (R01302, EC 4.1.3.40). Catalysed by chorismate lyase: Tbd_0464; chorismate lyase / 3-hydroxybenzoate synthase: Tbd_2762.
2. 4-Hydroxybenzoate + all-trans-Polyprenyl diphosphate => 4-Hydroxy-3-polyprenylbenzoate. all-trans-Polyprenyl diphosphate + 4-Hydroxybenzoate <=> 4-Hydroxy-3-polyprenylbenzoate + Diphosphate (R05000, EC 2.5.1.39). Catalysed by 4-hydroxybenzoate polyprenyltransferase: Tbd_0463.
3. 4-Hydroxy-3-polyprenylbenzoate => 2-Polyprenylphenol. 2-Polyprenylphenol + CO2 <=> 4-Hydroxy-3-polyprenylbenzoate (R04985, EC 4.1.1.98). Catalysed by 4-hydroxy-3-polyprenylbenzoate decarboxylase: Tbd_0104; flavin prenyltransferase: Tbd_0526.
4. 2-Polyprenylphenol => 2-Polyprenyl-6-hydroxyphenol. 2-Polyprenylphenol + NADPH + H+ + Oxygen <=> 2-Polyprenyl-6-hydroxyphenol + NADP+ + H2O (R08768, EC 1.14.13.240). Catalysed by 2-polyprenylphenol 6-hydroxylase: Tbd_2332.
5. 2-Polyprenyl-6-hydroxyphenol => 2-Polyprenyl-6-methoxyphenol. 2-Polyprenyl-6-hydroxyphenol + S-Adenosyl-L-methionine <=> 2-Polyprenyl-6-methoxyphenol + S-Adenosyl-L-homocysteine (R08769, EC 2.1.1.222). Catalysed by 2-polyprenyl-6-hydroxyphenyl methylase / 3-demethylubiquinone-9 3-methyltransferase: Tbd_0946.
6. 2-Polyprenyl-6-methoxyphenol => 2-Methoxy-6-all-trans-polyprenyl-1,4-benzoquinol. 2-Polyprenyl-6-methoxyphenol + Oxygen <=> 2-Methoxy-6-all-trans-polyprenyl-1,4-benzoquinol + H2O (R12658, EC 1.14.13.-). Catalysed by 2-octaprenyl-6-methoxyphenol hydroxylase: Tbd_2333.
7. 2-Methoxy-6-all-trans-polyprenyl-1,4-benzoquinol => 5-Methoxy-2-methyl-3-(all-trans-polyprenyl)benzene-1,4-diol. S-Adenosyl-L-methionine + 2-Methoxy-6-all-trans-polyprenyl-1,4-benzoquinol <=> S-Adenosyl-L-homocysteine + 5-Methoxy-2-methyl-3-(all-trans-polyprenyl)benzene-1,4-diol (R09737, EC 2.1.1.201). Catalysed by demethylmenaquinone methyltransferase / 2-methoxy-6-polyprenyl-1,4-benzoquinol methylase: Tbd_0215, Tbd_2758.
8. 5-Methoxy-2-methyl-3-(all-trans-polyprenyl)benzene-1,4-diol => 3-Demethylubiquinol. 5-Methoxy-2-methyl-3-(all-trans-polyprenyl)benzene-1,4-diol + Reduced acceptor + Oxygen <=> 3-Demethylubiquinol + Acceptor + H2O (R12067, EC 1.14.99.60). Catalysed by 3-demethoxyubiquinol 3-hydroxylase: Tbd_2163.
9. 3-Demethylubiquinol => Ubiquinol. S-Adenosyl-L-methionine + 3-Demethylubiquinol <=> S-Adenosyl-L-homocysteine + Ubiquinol (R12657, EC 2.1.1.64). Catalysed by 2-polyprenyl-6-hydroxyphenyl methylase / 3-demethylubiquinone-9 3-methyltransferase: Tbd_0946.

Siroheme biosynthesis, glutamyl-tRNA => siroheme (module M00846, complete in this genome):
1. L-Glutamyl-tRNA(Glu) => (S)-4-Amino-5-oxopentanoate. Reaction R04109 (Tbd_2492), as in step 2 of module M00121.
2. (S)-4-Amino-5-oxopentanoate => 5-Aminolevulinate. Reaction R02272 (Tbd_2557), as in step 3 of module M00121.
3. 5-Aminolevulinate => Porphobilinogen. Reaction R00036 (Tbd_0189), as in step 4 of module M00121.
4. Porphobilinogen => Hydroxymethylbilane. Reaction R00084 (Tbd_2568), as in step 5 of module M00121.
5. Hydroxymethylbilane => Uroporphyrinogen III. Reaction R03165 (Tbd_2567), as in step 6 of module M00121.
6. Uroporphyrinogen III => Precorrin 2. 2 S-Adenosyl-L-methionine + Uroporphyrinogen III <=> 2 S-Adenosyl-L-homocysteine + Precorrin 2 (R03194, EC 2.1.1.107). Catalysed by uroporphyrin-III C-methyltransferase / precorrin-2 dehydrogenase / sirohydrochlorin ferrochelatase: Tbd_2471; uroporphyrin-III C-methyltransferase: Tbd_2566.
7. Precorrin 2 => Sirohydrochlorin. Precorrin 2 + NAD+ <=> Sirohydrochlorin + NADH + H+ (R03947, EC 1.3.1.76). Catalysed by uroporphyrin-III C-methyltransferase / precorrin-2 dehydrogenase / sirohydrochlorin ferrochelatase: Tbd_2471.
8. Sirohydrochlorin => Siroheme. Siroheme + 2 H+ <=> Fe2+ + Sirohydrochlorin (R02864, EC 4.99.1.4). Catalysed by uroporphyrin-III C-methyltransferase / precorrin-2 dehydrogenase / sirohydrochlorin ferrochelatase: Tbd_2471.

Ubiquinone biosynthesis, O2-independent, prokaryotes, chorismate (+ polyprenyl-PP) => ubiquinol (module M00989, complete in this genome):
1. Chorismate <=> 4-Hydroxybenzoate. Reaction R01302 (Tbd_0464, Tbd_2762), as in step 1 of module M00117.
2. 4-Hydroxybenzoate + all-trans-Polyprenyl diphosphate => 4-Hydroxy-3-polyprenylbenzoate. Reaction R05000 (Tbd_0463), as in step 2 of module M00117.
3. 4-Hydroxy-3-polyprenylbenzoate => 2-Polyprenylphenol. Reaction R04985 (Tbd_0104, Tbd_0526), as in step 3 of module M00117.
4. 2-Polyprenylphenol => 2-Polyprenyl-6-hydroxyphenol. 2-Polyprenylphenol + Prephenate + Acceptor <=> 2-Polyprenyl-6-hydroxyphenol + Phenylpyruvate + CO2 + Reduced acceptor (R13439, EC 1.97.1.15). Catalysed by 2-(all-trans-polyprenyl)phenol 6-hydroxylase (prephenate) UbiU: Tbd_2186; 2-(all-trans-polyprenyl)phenol 6-hydroxylase (prephenate) UbiV: Tbd_2185.
5. 2-Polyprenyl-6-hydroxyphenol => 2-Polyprenyl-6-methoxyphenol. Reaction R08769 (Tbd_0946), as in step 5 of module M00117.
6. 2-Polyprenyl-6-methoxyphenol => 2-Methoxy-6-all-trans-polyprenyl-1,4-benzoquinol. 2-Polyprenyl-6-methoxyphenol + Prephenate + Acceptor <=> 2-Methoxy-6-all-trans-polyprenyl-1,4-benzoquinol + Phenylpyruvate + CO2 + Reduced acceptor (R13440, EC 1.97.1.15). Catalysed by 2-(all-trans-polyprenyl)phenol 6-hydroxylase (prephenate) UbiU: Tbd_2186; 2-(all-trans-polyprenyl)phenol 6-hydroxylase (prephenate) UbiV: Tbd_2185.
7. 2-Methoxy-6-all-trans-polyprenyl-1,4-benzoquinol => 5-Methoxy-2-methyl-3-(all-trans-polyprenyl)benzene-1,4-diol. Reaction R09737 (Tbd_0215, Tbd_2758), as in step 7 of module M00117.
8. 5-Methoxy-2-methyl-3-(all-trans-polyprenyl)benzene-1,4-diol => 3-Demethylubiquinol. 5-Methoxy-2-methyl-3-(all-trans-polyprenyl)benzene-1,4-diol + Prephenate + Acceptor <=> 3-Demethylubiquinol + Phenylpyruvate + CO2 + Reduced acceptor (R13441, EC 1.97.1.15). Catalysed by 2-(all-trans-polyprenyl)phenol 6-hydroxylase (prephenate) UbiU: Tbd_2186; 2-(all-trans-polyprenyl)phenol 6-hydroxylase (prephenate) UbiV: Tbd_2185.
9. 3-Demethylubiquinol => Ubiquinol. Reaction R12657 (Tbd_0946), as in step 9 of module M00117.

Tetrahydrofolate biosynthesis, GTP => THF (module M00126, complete in this genome):
1. GTP => Formamidopyrimidine nucleoside triphosphate. GTP + H2O <=> Formamidopyrimidine nucleoside triphosphate (R00428, EC 3.5.4.16). Catalysed by GTP cyclohydrolase IA: Tbd_0242, Tbd_0481; GTP cyclohydrolase IB: Tbd_0878.
2. Formamidopyrimidine nucleoside triphosphate => 2,5-Diaminopyrimidine nucleoside triphosphate. Formamidopyrimidine nucleoside triphosphate + H2O <=> 2,5-Diaminopyrimidine nucleoside triphosphate + Formate (R05046, EC 3.5.4.16). Catalysed by GTP cyclohydrolase IA: Tbd_0242, Tbd_0481; GTP cyclohydrolase IB: Tbd_0878.
3. 2,5-Diaminopyrimidine nucleoside triphosphate <=> 2,5-Diamino-6-(5'-triphosphoryl-3',4'-trihydroxy-2'-oxopentyl)-amino-4-oxopyrimidine (R05048, EC 3.5.4.16). Catalysed by GTP cyclohydrolase IA: Tbd_0242, Tbd_0481; GTP cyclohydrolase IB: Tbd_0878.
4. 2,5-Diamino-6-(5'-triphosphoryl-3',4'-trihydroxy-2'-oxopentyl)-amino-4-oxopyrimidine => 7,8-Dihydroneopterin 3'-triphosphate. 7,8-Dihydroneopterin 3'-triphosphate + H2O <=> 2,5-Diamino-6-(5'-triphosphoryl-3',4'-trihydroxy-2'-oxopentyl)-amino-4-oxopyrimidine (R04639, EC 3.5.4.16). Catalysed by GTP cyclohydrolase IA: Tbd_0242, Tbd_0481; GTP cyclohydrolase IB: Tbd_0878.
5. 7,8-Dihydroneopterin 3'-triphosphate => Dihydroneopterin phosphate. 7,8-Dihydroneopterin 3'-triphosphate + H2O <=> Dihydroneopterin phosphate + Diphosphate (R04638, EC 3.6.1.67). Catalysed by dihydroneopterin triphosphate diphosphatase: Tbd_0444.
6. Dihydroneopterin phosphate => 7,8-Dihydroneopterin. Reaction R04621. No gene is listed for this step.
7. 7,8-Dihydroneopterin => 6-(Hydroxymethyl)-7,8-dihydropterin. 7,8-Dihydroneopterin <=> Glycolaldehyde + 6-(Hydroxymethyl)-7,8-dihydropterin (R03504, EC 4.1.2.25). Catalysed by 7,8-dihydroneopterin aldolase/epimerase/oxygenase: Tbd_2381.
8. 6-(Hydroxymethyl)-7,8-dihydropterin => 6-Hydroxymethyl-7,8-dihydropterin diphosphate. ATP + 6-(Hydroxymethyl)-7,8-dihydropterin <=> AMP + 6-Hydroxymethyl-7,8-dihydropterin diphosphate (R03503, EC 2.7.6.3). Catalysed by 2-amino-4-hydroxy-6-hydroxymethyldihydropteridine diphosphokinase: Tbd_2051.
9. From the product of step 7: 6-(Hydroxymethyl)-7,8-dihydropterin => Dihydropteroate. 6-(Hydroxymethyl)-7,8-dihydropterin + 4-Aminobenzoate <=> Dihydropteroate + H2O (R03066, EC 2.5.1.15). Catalysed by dihydropteroate synthase: Tbd_1134.
10. From the product of step 8: 6-Hydroxymethyl-7,8-dihydropterin diphosphate => Dihydropteroate. 6-Hydroxymethyl-7,8-dihydropterin diphosphate + 4-Aminobenzoate <=> Diphosphate + Dihydropteroate (R03067, EC 2.5.1.15). Catalysed by dihydropteroate synthase: Tbd_1134.
11. Dihydropteroate => Dihydrofolate. ATP + Dihydropteroate + L-Glutamate <=> ADP + Orthophosphate + Dihydrofolate (R02237, EC 6.3.2.12, 6.3.2.17). Catalysed by dihydrofolate synthase / folylpolyglutamate synthase: Tbd_1911.
12. Dihydrofolate <=> Tetrahydrofolate. Tetrahydrofolate + NAD+ <=> Dihydrofolate + NADH + H+ (R00936, EC 1.5.1.3). Catalysed by dihydrofolate reductase: Tbd_2039. Alternatively: Tetrahydrofolate + NADP+ <=> Dihydrofolate + NADPH + H+ (R00939, EC 1.5.1.3). Catalysed by dihydrofolate reductase: Tbd_2039.

Pyrimidine ribonucleotide biosynthesis, UMP => UDP/UTP,CDP/CTP (module M00052, complete in this genome):
1. UMP <=> UDP. ATP + UMP <=> ADP + UDP (R00158, EC 2.7.4.22). Catalysed by uridylate kinase: Tbd_0787.
2. UDP <=> UTP. ATP + UDP <=> ADP + UTP (R00156, EC 2.7.4.6). Catalysed by nucleoside-diphosphate kinase: Tbd_0590.
3. UTP => CTP. ATP + UTP + Ammonia <=> ADP + Orthophosphate + CTP (R00571, EC 6.3.4.2). Catalysed by CTP synthase: Tbd_0619. Alternatively: ATP + UTP + L-Glutamine + H2O <=> ADP + Orthophosphate + CTP + L-Glutamate (R00573, EC 6.3.4.2). Catalysed by CTP synthase: Tbd_0619.
4. CTP <=> CDP. ATP + CDP <=> ADP + CTP (R00570, EC 2.7.4.6). Catalysed by nucleoside-diphosphate kinase: Tbd_0590.

NAD biosynthesis, aspartate => quinolinate => NAD (module M00115, complete in this genome):
1. L-Aspartate => Iminoaspartate. L-Aspartate + Oxygen <=> Iminoaspartate + Hydrogen peroxide (R00481, EC 1.4.3.16). Catalysed by L-aspartate oxidase: Tbd_2096.
2. Iminoaspartate => Quinolinate. Quinolinate + 2 H2O + Orthophosphate <=> Iminoaspartate + Glycerone phosphate (R04292, EC 2.5.1.72). Catalysed by quinolinate synthase: Tbd_0221.
3. Quinolinate => Nicotinate D-ribonucleotide. Nicotinate D-ribonucleotide + Diphosphate + CO2 <=> Quinolinate + 5-Phospho-alpha-D-ribose 1-diphosphate (R03348, EC 2.4.2.19). Catalysed by nicotinate-nucleotide pyrophosphorylase (carboxylating): Tbd_0814.
4. Nicotinate D-ribonucleotide => Deamino-NAD+. ATP + Nicotinate D-ribonucleotide <=> Diphosphate + Deamino-NAD+ (R03005, EC 2.7.7.18). Catalysed by nicotinate-nucleotide adenylyltransferase: Tbd_2441.
5. Deamino-NAD+ => NAD+. ATP + Deamino-NAD+ + L-Glutamine + H2O <=> AMP + Diphosphate + NAD+ + L-Glutamate (R00257, EC 6.3.5.1). Catalysed by NAD+ synthase (glutamine-hydrolysing): Tbd_0807.

Coenzyme A biosynthesis, pantothenate => CoA (module M00120, complete in this genome):
1. Pantothenate => D-4'-Phosphopantothenate. ATP + Pantothenate <=> ADP + D-4'-Phosphopantothenate (R03018, EC 2.7.1.33). Catalysed by type III pantothenate kinase: Tbd_0461.
2. D-4'-Phosphopantothenate => (R)-4'-Phosphopantothenoyl-L-cysteine. CTP + D-4'-Phosphopantothenate + L-Cysteine <=> CMP + Diphosphate + (R)-4'-Phosphopantothenoyl-L-cysteine (R04231, EC 6.3.2.5). Catalysed by phosphopantothenoylcysteine decarboxylase / phosphopantothenate---cysteine ligase: Tbd_2587.
3. (R)-4'-Phosphopantothenoyl-L-cysteine => Pantetheine 4'-phosphate. (R)-4'-Phosphopantothenoyl-L-cysteine <=> Pantetheine 4'-phosphate + CO2 (R03269, EC 4.1.1.36). Catalysed by phosphopantothenoylcysteine decarboxylase / phosphopantothenate---cysteine ligase: Tbd_2587.
4. Pantetheine 4'-phosphate => Dephospho-CoA. ATP + Pantetheine 4'-phosphate <=> Diphosphate + Dephospho-CoA (R03035, EC 2.7.7.3). Catalysed by pantetheine-phosphate adenylyltransferase: Tbd_0380.
5. Dephospho-CoA => CoA. ATP + Dephospho-CoA <=> ADP + CoA (R00130, EC 2.7.1.24). Catalysed by dephospho-CoA kinase: Tbd_2367.

Biotin biosynthesis, pimeloyl-ACP/CoA => biotin (module M00123, complete in this genome):
1. Pimeloyl-[acyl-carrier protein] => 8-Amino-7-oxononanoate. Pimeloyl-[acyl-carrier protein] + L-Alanine <=> 8-Amino-7-oxononanoate + Acyl-carrier protein + CO2 (R10124, EC 2.3.1.47). Catalysed by 8-amino-7-oxononanoate synthase: Tbd_0320.
2. New starting compound: Pimeloyl-CoA => 8-Amino-7-oxononanoate. Pimeloyl-CoA + L-Alanine <=> 8-Amino-7-oxononanoate + CoA + CO2 (R03210, EC 2.3.1.47). Catalysed by 8-amino-7-oxononanoate synthase: Tbd_0320.
3. 8-Amino-7-oxononanoate => 7,8-Diaminononanoate. S-Adenosyl-L-methionine + 8-Amino-7-oxononanoate <=> S-Adenosyl-4-methylthio-2-oxobutanoate + 7,8-Diaminononanoate (R03231, EC 2.6.1.62). Catalysed by adenosylmethionine---8-amino-7-oxononanoate aminotransferase: Tbd_0093.
